Pyramidobacter piscolens W5455 (cgj-tang/MAMBO_MCMC_run): Glutamate metabolism
Organism: Pyramidobacter piscolens W5455
5 reactions and 8 genes.
The model file names no subsystems; reactions are grouped by the subsystem or pathway that their identifiers have in BiGG, VMH, KEGG or MetaCyc, so a group may be only a fragment of its pathway.

1. glutamine synthetase (GLNS), EC 6.3.1.2
   ATP + L-glutamate(1-) + Ammonium -> ADP + L-glutamine + H+ + phosphate  (cytosol)
   Genes: 352165.3.peg.1911 [g291] or 352165.3.peg.494 [g292]

2. L-Glutamate:NADP+ oxidoreductase (transaminating) (GLUOX), EC 1.4.1.13
   2 L-glutamate(1-) + NADP+ <-> 2-Oxoglutarate + L-glutamine + H+ + NADPH  (cytosol)
   Genes: Unknown [g6] and (g.1034.peg.1363 [g299] or g.1034.peg.1755 [g300])

3. glutamate dehydrogenase (NADP) (GLUDy), EC 1.4.1.4
   L-glutamate(1-) + H2O + NADP+ <-> 2-Oxoglutarate + H+ + NADPH + Ammonium  (cytosol)
   Genes: 352165.3.peg.462 [g296]

4. glutamate synthase (NADPH) (GLUSy), EC 1.4.1.13
   2-Oxoglutarate + L-glutamine + H+ + NADPH -> 2 L-glutamate(1-) + NADP+  (cytosol)
   Genes: 352165.3.peg.2144 [g304] and 352165.3.peg.2390 [g305]

5. glutamate dehydrogenase (NAD) (GLUDxi), EC 1.4.1.4
   L-glutamate(1-) + H2O + NAD+ -> 2-Oxoglutarate + H+ + NADH + Ammonium  (cytosol)
   Genes: 352165.3.peg.462 [g296]